A KEGG organism pathway
Organism: Flavobacterium kingsejongi (Prokaryotes > Bacteria > Bacteroidota > Flavobacterium)
Genes are placed on KEGG's reference pathway by orthology. The organism may not use every step.

[Reaction sequence 1]
1) D-Fructose 6-phosphate <=> D-Mannose 6-phosphate. D-Mannose 6-phosphate <=> D-Fructose 6-phosphate (R00772, EC 5.3.1.8). Catalysed by mannose-6-phosphate isomerase: FK004_09260.
2) D-Mannose 6-phosphate <=> D-Mannose 1-phosphate (R01818, EC 5.4.2.8). Catalysed by phosphomannomutase: FK004_18145.
3) D-Mannose 1-phosphate => GDP-mannose. GTP + D-Mannose 1-phosphate <=> Diphosphate + GDP-mannose (R00885, EC 2.7.7.13). Catalysed by mannose-1-phosphate guanylyltransferase: FK004_08965.
4) GDP-mannose => GDP-4-dehydro-6-deoxy-D-mannose. GDP-mannose <=> GDP-4-dehydro-6-deoxy-D-mannose + H2O (R00888, EC 4.2.1.47). Catalysed by GDPmannose 4,6-dehydratase: FK004_12215.
5) GDP-4-dehydro-6-deoxy-D-mannose => GDP-4-amino-4,6-dideoxy-alpha-D-mannose. GDP-4-amino-4,6-dideoxy-alpha-D-mannose + 2-Oxoglutarate <=> GDP-4-dehydro-6-deoxy-D-mannose + L-Glutamate (R10460, EC 2.6.1.102). Catalysed by perosamine synthetase: FK004_02440, FK004_02455.

[Reaction sequence 2]
1) D-Ribulose 5-phosphate => D-Arabinose 5-phosphate. D-Arabinose 5-phosphate <=> D-Ribulose 5-phosphate (R01530, EC 5.3.1.13). Catalysed by arabinose-5-phosphate isomerase: FK004_09230.
2) D-Arabinose 5-phosphate => 3-Deoxy-D-manno-octulosonate 8-phosphate. 3-Deoxy-D-manno-octulosonate 8-phosphate + Orthophosphate <=> Phosphoenolpyruvate + D-Arabinose 5-phosphate + H2O (R03254, EC 2.5.1.55). Catalysed by 2-dehydro-3-deoxyphosphooctonate aldolase (KDO 8-P synthase): FK004_16590.
3) 3-Deoxy-D-manno-octulosonate 8-phosphate => 3-Deoxy-D-manno-octulosonate. 3-Deoxy-D-manno-octulosonate 8-phosphate + H2O <=> 3-Deoxy-D-manno-octulosonate + Orthophosphate (R03350, EC 3.1.3.45). Catalysed by 3-deoxy-D-manno-octulosonate 8-phosphate phosphatase (KDO 8-P phosphatase): FK004_16020.
4) 3-Deoxy-D-manno-octulosonate => CMP-3-deoxy-D-manno-octulosonate. CTP + 3-Deoxy-D-manno-octulosonate <=> Diphosphate + CMP-3-deoxy-D-manno-octulosonate (R03351, EC 2.7.7.38). Catalysed by 3-deoxy-manno-octulosonate cytidylyltransferase (CMP-KDO synthetase): FK004_17850.

[Reaction sequence 3]
1) D-Glucose 1-phosphate => dTDP-glucose. dTTP + D-Glucose 1-phosphate <=> Diphosphate + dTDP-glucose (R02328, EC 2.7.7.24). Catalysed by glucose-1-phosphate thymidylyltransferase: FK004_04815, FK004_08985.
2) dTDP-glucose => dTDP-4-oxo-6-deoxy-D-glucose. dTDP-glucose <=> dTDP-4-oxo-6-deoxy-D-glucose + H2O (R06513, EC 4.2.1.46). Catalysed by dTDP-glucose 4,6-dehydratase: FK004_04665, FK004_08970.
3) dTDP-4-oxo-6-deoxy-D-glucose <=> dTDP-4-dehydro-beta-L-rhamnose (R06514, EC 5.1.3.13). Catalysed by dTDP-4-dehydrorhamnose 3,5-epimerase: FK004_08975.
4) dTDP-4-dehydro-beta-L-rhamnose => dTDP-L-rhamnose. dTDP-L-rhamnose + NADP+ <=> dTDP-4-dehydro-beta-L-rhamnose + NADPH + H+ (R02777, EC 1.1.1.133). Catalysed by dTDP-4-dehydrorhamnose reductase: FK004_08980.

[Reaction sequence 4]
1) UDP-N-acetyl-alpha-D-glucosamine => UDP-2-acetamido-2,6-dideoxy-beta-L-arabino-hexos-4-ulose. UDP-N-acetyl-alpha-D-glucosamine <=> UDP-2-acetamido-2,6-dideoxy-beta-L-arabino-hexos-4-ulose + H2O (R09697, EC 4.2.1.115). Catalysed by UDP-N-acetylglucosamine 4,6-dehydratase: FK004_09015.
2) UDP-2-acetamido-2,6-dideoxy-beta-L-arabino-hexos-4-ulose <=> UDP-2-acetamido-2,6-dideoxy-beta-L-lyxo-4-hexulose (R12553, EC 1.1.1.367). Catalysed by UDP-2-acetamido-2,6-beta-L-arabino-hexul-4-ose reductase: FK004_09020.
3) UDP-2-acetamido-2,6-dideoxy-beta-L-lyxo-4-hexulose => UDP-2-acetamido-2,6-dideoxy-beta-L-talose. UDP-2-acetamido-2,6-dideoxy-beta-L-lyxo-4-hexulose + NADPH + H+ <=> UDP-2-acetamido-2,6-dideoxy-beta-L-talose + NADP+ (R12552, EC 1.1.1.367). Catalysed by UDP-2-acetamido-2,6-beta-L-arabino-hexul-4-ose reductase: FK004_09020.
4) UDP-2-acetamido-2,6-dideoxy-beta-L-talose <=> UDP-N-acetyl-beta-L-fucosamine (R10676, EC 5.1.3.28). Catalysed by UDP-N-acetyl-L-fucosamine synthase: FK004_09025.

[Reaction sequence 5]
1) UDP-N-acetyl-alpha-D-glucosamine => UDP-N-acetyl-2-amino-2-deoxy-D-glucuronate. UDP-N-acetyl-alpha-D-glucosamine + 2 NAD+ + H2O <=> UDP-N-acetyl-2-amino-2-deoxy-D-glucuronate + 2 NADH + 2 H+ (R00421, EC 1.1.1.136). Catalysed by UDP-N-acetyl-D-glucosamine/UDP-N-acetyl-D-galactosamine dehydrogenase: FK004_08960.
2) UDP-N-acetyl-2-amino-2-deoxy-D-glucuronate <=> UDP-N-acetyl-D-galactosaminuronic acid (R08706, EC 5.1.3.45). Catalysed by UDP-N-acetylglucosamine/UDP-N-acetyl-alpha-D-glucosaminouronate 4-epimerase: FK004_08950.
3) From the substrate of step 1: UDP-N-acetyl-alpha-D-glucosamine <=> UDP-N-acetyl-D-galactosamine (R00418, EC 5.1.3.7). Catalysed by UDP-N-acetylglucosamine/UDP-N-acetyl-alpha-D-glucosaminouronate 4-epimerase: FK004_08950.
4) UDP-N-acetyl-D-galactosamine => UDP-N-acetyl-D-galactosaminuronic acid. UDP-N-acetyl-D-galactosamine + 2 NAD+ + H2O <=> UDP-N-acetyl-D-galactosaminuronic acid + 2 NADH + 2 H+ (R06894, EC 1.1.1.-). Catalysed by UDP-N-acetyl-D-glucosamine/UDP-N-acetyl-D-galactosamine dehydrogenase: FK004_08960.

[Reaction sequence 6 (genes listed for only part of it)]
1) D-Fructose 6-phosphate => D-Glucosamine 6-phosphate. L-Glutamine + D-Fructose 6-phosphate <=> L-Glutamate + D-Glucosamine 6-phosphate (R00768, EC 2.6.1.16). Catalysed by glutamine---fructose-6-phosphate transaminase (isomerizing): FK004_05900.
2) D-Glucosamine 6-phosphate => alpha-D-Glucosamine 1-phosphate. Reaction R02060. No gene is listed for this step.
3) alpha-D-Glucosamine 1-phosphate => N-Acetyl-alpha-D-glucosamine 1-phosphate. Reaction R05332. No gene is listed for this step.
4) N-Acetyl-alpha-D-glucosamine 1-phosphate => UDP-N-acetyl-alpha-D-glucosamine. Reaction R00416. No gene is listed for this step.
5) UDP-N-acetyl-alpha-D-glucosamine => UDP-N-acetyl-3-(1-carboxyvinyl)-D-glucosamine. Phosphoenolpyruvate + UDP-N-acetyl-alpha-D-glucosamine <=> UDP-N-acetyl-3-(1-carboxyvinyl)-D-glucosamine + Orthophosphate (R00660, EC 2.5.1.7). Catalysed by UDP-N-acetylglucosamine 1-carboxyvinyltransferase: FK004_19080.
6) UDP-N-acetyl-3-(1-carboxyvinyl)-D-glucosamine => UDP-N-acetylmuramate. UDP-N-acetylmuramate + NAD+ <=> UDP-N-acetyl-3-(1-carboxyvinyl)-D-glucosamine + NADH + H+ (R03191, EC 1.3.1.98). Catalysed by UDP-N-acetylmuramate dehydrogenase: FK004_09555. Alternatively: UDP-N-acetylmuramate + NADP+ <=> UDP-N-acetyl-3-(1-carboxyvinyl)-D-glucosamine + NADPH + H+ (R03192, EC 1.3.1.98). Catalysed by UDP-N-acetylmuramate dehydrogenase: FK004_09555.

[Reaction sequence 7 (genes listed for only part of it)]
1) UDP-N-acetyl-alpha-D-glucosamine => N-Acetyl-D-mannosamine. UDP-N-acetyl-alpha-D-glucosamine + H2O <=> N-Acetyl-D-mannosamine + UDP (R00414, EC 3.2.1.183). Catalysed by UDP-N-acetylglucosamine 2-epimerase (hydrolysing): FK004_09135.
2) N-Acetyl-D-mannosamine => N-Acetylneuraminate. N-Acetylneuraminate + Orthophosphate <=> N-Acetyl-D-mannosamine + Phosphoenolpyruvate + H2O (R01804, EC 2.5.1.56). Catalysed by N-acetylneuraminate synthase: FK004_09130.
3) N-Acetylneuraminate <=> CMP-N-acetylneuraminate. Reaction R01117. No gene is listed for this step.

[Further reactions]
* N-Acetyl-D-mannosamine 6-phosphate => N-Acetylneuraminate 9-phosphate. N-Acetylneuraminate 9-phosphate + Orthophosphate <=> N-Acetyl-D-mannosamine 6-phosphate + Phosphoenolpyruvate + H2O (R04435, EC 2.5.1.56). Catalysed by N-acetylneuraminate synthase: FK004_09130.
* UDP-2-acetamido-2-deoxy-alpha-D-ribo-hex-3-uluronate => UDP-2-acetamido-3-amino-2,3-dideoxy-alpha-D-glucuronate. UDP-2-acetamido-2-deoxy-alpha-D-ribo-hex-3-uluronate + L-Glutamate <=> UDP-2-acetamido-3-amino-2,3-dideoxy-alpha-D-glucuronate + 2-Oxoglutarate (R10141, EC 2.6.1.98). Catalysed by UDP-2-acetamido-2-deoxy-ribo-hexuluronate aminotransferase: FK004_01435.
* 1,6-Anhydro-N-acetyl-beta-muramate => N-Acetylmuramic acid 6-phosphate. ATP + 1,6-Anhydro-N-acetyl-beta-muramate + H2O <=> ADP + N-Acetylmuramic acid 6-phosphate (R12755, EC 2.7.1.170). Catalysed by anhydro-N-acetylmuramic acid kinase: FK004_08135.
* alpha-D-Glucose 6-phosphate => D-Glucose 1-phosphate. D-Glucose 1-phosphate <=> alpha-D-Glucose 6-phosphate (R00959, EC 5.4.2.2). Catalysed by phosphoglucomutase: FK004_18990.
* UDP-glucose => UDP-glucuronate. UDP-glucose + H2O + 2 NAD+ <=> UDP-glucuronate + 2 NADH + 2 H+ (R00286, EC 1.1.1.22). Catalysed by UDPglucose 6-dehydrogenase: FK004_08955.
* GDP-4-dehydro-6-deoxy-D-mannose => GDP-L-fucose. GDP-L-fucose + NADP+ <=> GDP-4-dehydro-6-deoxy-D-mannose + NADPH + H+ (R05692, EC 1.1.1.271). Catalysed by GDP-L-fucose synthase: FK004_12220.
* UDP-N-acetyl-alpha-D-glucosamine <=> UDP-N-acetyl-D-mannosamine (R00420, EC 5.1.3.14). Catalysed by UDP-N-acetylglucosamine 2-epimerase (non-hydrolysing): FK004_04620.
* UDP-glucose <=> UDP-alpha-D-galactose (R00291, EC 5.1.3.2). Catalysed by UDP-glucose 4-epimerase: FK004_01430.
* alpha-D-Glucose 6-phosphate <=> D-Fructose 6-phosphate (R13199, EC 5.3.1.9). Catalysed by glucose-6-phosphate isomerase: FK004_03515.

Name of this pathway: Biosynthesis of nucleotide sugars - Flavobacterium kingsejongi
KEGG pathway fki01250
Class: Pathway map

[Modules complete in this genome]
* CMP-KDO biosynthesis, ribulose-5P => CMP-KDO (M00063)
* dTDP-L-Rha biosynthesis, Glc-1P => dTDP-L-Rha (M00793)
* UDP-L-FucNAc biosynthesis, UDP-GlcNAc => UDP-L-FucNAc (M00923)
* GDP-L-Fuc biosynthesis, GDP-Man => GDP-L-Fuc (M01016)
* UDP-GalNAcA biosynthesis, UDP-GlcNAc => UDP-GalNAcA (M01036)
* GDP-D-Rha4N biosynthesis, Fru-6P => GDP-D-Rha4N (M01006)
* GDP-Man biosynthesis, Fru-6P => GDP-Man (M01000)
